blankName (saracardoso/Metabolic_Models): Vitamin B6 metabolism
Organism: Homo sapiens
11 reactions and 8 genes.

- H2O + pyridoxal-phosphate -> Pi + pyridoxal in the cytosol. MAR04064 (EC 3.1.3.74), encoded by SH3BP1 or ENSG00000100101 or PHOSPHO2 or KLHL23 or PDXP. PMID 1322411, 14522954.
- ATP + pyridoxal -> ADP + H+ + pyridoxal-phosphate in the cytosol. MAR04065 (EC 2.7.1.35), encoded by PDXK. PMID 6088736. Closed in the default model.
- H2O2 + pyridoxal -> O2 + pyridoxine in the cytosol. MAR04071 (EC 1.1.3.12, 1.4.3.5), encoded by PNPO. PMID 6088736, 9601034. Closed in the default model.
- ATP + pyridoxine -> ADP + H+ + pyridoxine-phosphate in the cytosol. MAR04066 (EC 2.7.1.35), encoded by PDXK. PMID 6088736. Closed in the default model.
- O2 + pyridoxine-phosphate -> H2O2 + pyridoxal-phosphate in the cytosol. MAR04067 (EC 1.4.3.5), encoded by PNPO. PMID 6088736, 9601034.
- H2O + pyridoxine-phosphate -> Pi + pyridoxine in the cytosol. MAR08725 (EC 3.1.3.74), encoded by PHOSPHO2 or PDXP.
- H2O + O2 + pyridoxal -> 4-pyridoxate + H2O2 in the cytosol. MAR08102 (EC 1.2.3.1), encoded by AOX1.
- ATP + pyridoxamine -> ADP + H+ + pyridoxamine-phosphate in the cytosol. MAR04068 (EC 2.7.1.35), encoded by PDXK. PMID 6088736. Closed in the default model.
- H2O + O2 + pyridoxamine-phosphate -> H+ + H2O2 + NH3 + pyridoxal-phosphate in the cytosol. MAR04069 (EC 1.4.3.5), encoded by PNPO. PMID 6088736, 9601034. Closed in the default model.
- H2O + pyridoxamine-phosphate -> Pi + pyridoxamine in the cytosol. MAR08724 (EC 3.1.3.74), encoded by PHOSPHO2 or PDXP. Closed in the default model.
- H2O + O2 + pyridoxamine -> H+ + H2O2 + NH3 + pyridoxal in the cytosol. MAR04070 (EC 1.4.3.5), encoded by PNPO. PMID 6088736, 9601034.